One subsystem of Published model iAI549, a genome-scale metabolic model of an organism that the file does not name: 16 reactions and 13 genes.
The model file names no subsystems; reactions are grouped by the subsystem or pathway that their identifiers have in BiGG, VMH, KEGG or MetaCyc, so a group may be only a fragment of its pathway.

1. acetolactate synthase Also catalyzes ACHBS, EC 2.2.1.6
   H + 2 Pyruvate => S 2 Acetolactate + CO2  (cytosol)
   Genes: 222 and 223

2. ketol acid reductoisomerase 2 3 dihydroxy 3 methylbutanoate, EC 1.1.1.383, 1.1.1.86
   R 2 3 Dihydroxy 3 methylbutanoate + NADP+ <=> S 2 Acetolactate + H + Nicotinamide adenine dinucleotide phosphate reduced  (cytosol)
   Genes: 221

3. dihydroxy acid dehydratase 2 3 dihydroxy 3 methylbutanoate, EC 4.2.1.9
   R 2 3 Dihydroxy 3 methylbutanoate => 3 Methyl 2 oxobutanoate + H2O  (cytosol)
   Genes: 224

4. 2 isopropylmalate synthase, EC 2.3.3.13
   3 Methyl 2 oxobutanoate + Acetyl CoA + H2O => 3 Carboxy 3 hydroxy 4 methylpentanoate + CoA + H  (cytosol)
   Genes: 220 or 216

5. 2 isopropylmalate hydratase, EC 4.2.1.33
   2 Isopropylmaleate + H2O <=> 3 Carboxy 3 hydroxy 4 methylpentanoate  (cytosol)
   Genes: 93 and 94 and 218 and 219

6. valine transaminase, EC 2.6.1.42, 2.6.1.6
   2 Oxoglutarate + L Valine <=> 3 Methyl 2 oxobutanoate + L Glutamate  (cytosol)
   Genes: 5

7. isoleucine transaminase, EC 2.6.1.42
   2 Oxoglutarate + L Isoleucine <=> S 3 Methyl 2 oxopentanoate + L Glutamate  (cytosol)
   Genes: 5

8. leucine transaminase, EC 2.6.1.42, 2.6.1.6, 2.6.1.67
   2 Oxoglutarate + L Leucine <=> 4 Methyl 2 oxopentanoate + L Glutamate  (cytosol)
   Genes: 5

9. 2 oxoisovalerate dehydrogenase acylating 4 methyl 2 oxopentaoate
   4 Methyl 2 oxopentanoate + CoA + NAD+ <=> CO2 + Isovaleryl CoA + Nicotinamide adenine dinucleotide reduced  (cytosol)

10. 3 isopropylmalate dehydrogenase, EC 1.1.1.85
   3 Carboxy 2 hydroxy 4 methylpentanoate + NAD+ => 3 Carboxy 4 methyl 2 oxopentanoate + H + Nicotinamide adenine dinucleotide reduced  (cytosol)
   Genes: 217

11. 2 Oxo 4 methyl 3 carboxypentanoate decarboxylation, EC 1.1.1.85
   3 Carboxy 4 methyl 2 oxopentanoate + H => 4 Methyl 2 oxopentanoate + CO2  (cytosol)

12. 3 isopropylmalate dehydratase, EC 4.2.1.33
   3 Carboxy 2 hydroxy 4 methylpentanoate <=> 2 Isopropylmaleate + H2O  (cytosol)
   Genes: 93 and 94 and 218 and 219

13. L threonine deaminase, EC 4.3.1.19
   L Threonine => 2 Oxobutanoate + Ammonium  (cytosol)
   Genes: 320

14. 2 aceto 2 hydroxybutanoate synthase, EC 2.2.1.6
   2 Oxobutanoate + H + Pyruvate => S 2 Aceto 2 hydroxybutanoate + CO2  (cytosol)
   Genes: 222 and 223

15. ketol acid reductoisomerase 2 Acetolactate, EC 1.1.1.86
   S 2 Aceto 2 hydroxybutanoate + H + Nicotinamide adenine dinucleotide phosphate reduced <=> R 2 3 Dihydroxy 3 methylpentanoate + NADP+  (cytosol)
   Genes: 221

16. Dihydroxy acid dehydratase 2 3 dihydroxy 3 methylpentanoate, EC 4.2.1.9
   R 2 3 Dihydroxy 3 methylpentanoate => S 3 Methyl 2 oxopentanoate + H2O  (cytosol)
   Genes: 224

Subsystem: Valine, leucine, and isoleucine metabolism